Folate biosynthesis in Sulfolobus islandicus (strain HVE10/4)
Subsystem of Path2Models BMID000000142058, a genome-scale metabolic model of Sulfolobus islandicus (strain HVE10/4). It holds 9 reactions and 7 genes.
The model assigns no subsystems; reactions are grouped by the KEGG pathway of their KEGG reaction, so a group may be only a fragment of its pathway. Arrows are two-way because the pipeline did not curate directions.

reaction | equation | compartment | EC | gene rule | PMID
MNXR59148_i: GTP 8,9-hydrolase | H(+) + H2O + GTP <-> Formamidopyrimidine nucleoside triphosphate | intracellular | 3.5.4.16 | folE | -
MNXR59764_i: formamidopyrimidine nucleoside triphosphate amidohydrolase | H2O + Formamidopyrimidine nucleoside triphosphate <-> 2 H(+) + formate + triaminopyrimidine triphosphate | intracellular | 3.5.4.16 | folE | -
MNXR59765_i: 2,5-Diaminopyrimidine nucleoside triphosphate mutase | H(+) + triaminopyrimidine triphosphate <-> 2,5-Diamino-6-(5'-triphosphoryl-3',4'-trihydroxy-2'-oxopentyl)- amino-4-oxopyrimidine | intracellular | 3.5.4.16 | folE | -
MNXR59688_i: 2-Amino-4-hydroxy-6-(erythro-1,2,3-trihydroxypropyl) dihydropteridine triphosphate hydrolase | H(+) + H2O + 7,8-dihydroneopterin 3'-triphosphate(4-) <-> 2,5-Diamino-6-(5'-triphosphoryl-3',4'-trihydroxy-2'-oxopentyl)- amino-4-oxopyrimidine | intracellular | 3.5.4.16 | folE | -
MNXR61132_i: GTP 8,9-lyase (cyclic pyranopterin monophosphate-forming) | H2O + GTP <-> diphosphate(3-) + cyclic pyranopterin monophosphate hydrate | intracellular | 4.1.99.18 | moaC or moaA | -
MNXR61133_i: R09395 | cyclic pyranopterin monophosphate hydrate + 2 a sulfur acceptor <-> Molybdopterin | intracellular | - | SIH_RS00935 | -
MNXR19155_i: 7-carboxy-7-carbaguanine:ammonia ligase (ADP-forming) | H(+) + H2O + 7-cyano-7-deazaguanine + ADP + phosphate <-> NH4(+) + ATP + 7-carboxy-7-deazaguanine | intracellular | 6.3.4.20 | queC or SIH_RS13400 | -
MNXR4511_i: 2-amino-4-hydroxy-6-(erythro-1,2,3-trihydroxypropyl) dihydropteridine triphosphate lyase | H(+) + triphosphate(4-) + 6-pyruvoyl-5,6,7,8-tetrahydropterin <-> H(+) + 7,8-dihydroneopterin 3'-triphosphate(4-) | intracellular | 4.2.3.12 | SIH_RS01035 | -
MNXR19140_i: 7,8-dihydroneopterin 3'-triphosphate acetaldehyde-lyase (6-carboxy-5,6,7,8-tetrahydropterin and triphosphate-forming) | H(+) + H2O + 7,8-dihydroneopterin 3'-triphosphate(4-) <-> 2 H(+) + 6-carboxy-5,6,7,8-tetrahydropterin + triphosphate(4-) + acetaldehyde | intracellular | 4.1.2.50 | SIH_RS01035 | -